Biosynthesis of amino acids - Pseudomonas promysalinigenes
KEGG pathway pprg01230
Organism: Pseudomonas promysalinigenes (Prokaryotes > Bacteria > other Gammaproteobacteria > Pseudomonas)
The steps and any description are KEGG's general ones. This genome's genes are matched to them by orthology.
Only part of this genome's gene assignments is listed here.
Class: Pathway map

Lysine biosynthesis, succinyl-DAP pathway, aspartate => lysine (module M00016, complete in this genome)
1. L-Aspartate => 4-Phospho-L-aspartate. Reaction R00480.
2. 4-Phospho-L-aspartate => L-Aspartate 4-semialdehyde. L-Aspartate 4-semialdehyde + Orthophosphate + NADP+ <=> 4-Phospho-L-aspartate + NADPH + H+ (R02291, EC 1.2.1.11). Catalysed by aspartate-semialdehyde dehydrogenase: HU725_001655, asd (HU725_007145).
3. L-Aspartate 4-semialdehyde => (2S,4S)-4-Hydroxy-2,3,4,5-tetrahydrodipicolinate. L-Aspartate 4-semialdehyde + Pyruvate <=> (2S,4S)-4-Hydroxy-2,3,4,5-tetrahydrodipicolinate + H2O (R10147, EC 4.3.3.7). Catalysed by 4-hydroxy-tetrahydrodipicolinate synthase: dapA (HU725_017060).
4. (2S,4S)-4-Hydroxy-2,3,4,5-tetrahydrodipicolinate => 2,3,4,5-Tetrahydrodipicolinate. 2,3,4,5-Tetrahydrodipicolinate + NAD+ + H2O <=> (2S,4S)-4-Hydroxy-2,3,4,5-tetrahydrodipicolinate + NADH + H+ (R04198, EC 1.17.1.8). Catalysed by 4-hydroxy-tetrahydrodipicolinate reductase: dapB (HU725_003270). Alternatively: 2,3,4,5-Tetrahydrodipicolinate + NADP+ + H2O <=> (2S,4S)-4-Hydroxy-2,3,4,5-tetrahydrodipicolinate + NADPH + H+ (R04199, EC 1.17.1.8). Catalysed by 4-hydroxy-tetrahydrodipicolinate reductase: dapB.
5. 2,3,4,5-Tetrahydrodipicolinate => N-Succinyl-2-L-amino-6-oxoheptanedioate. Succinyl-CoA + 2,3,4,5-Tetrahydrodipicolinate + H2O <=> CoA + N-Succinyl-2-L-amino-6-oxoheptanedioate (R04365, EC 2.3.1.117). Catalysed by 2,3,4,5-tetrahydropyridine-2,6-dicarboxylate N-succinyltransferase: dapD (HU725_017630).
6. N-Succinyl-2-L-amino-6-oxoheptanedioate => N-Succinyl-LL-2,6-diaminoheptanedioate. N-Succinyl-LL-2,6-diaminoheptanedioate + 2-Oxoglutarate <=> N-Succinyl-2-L-amino-6-oxoheptanedioate + L-Glutamate (R04475, EC 2.6.1.17). Catalysed by acetylornithine/N-succinyldiaminopimelate aminotransferase: HU725_001860; N-succinyldiaminopimelate aminotransferase: dapC (HU725_017615).
7. N-Succinyl-LL-2,6-diaminoheptanedioate => LL-2,6-Diaminoheptanedioate. N-Succinyl-LL-2,6-diaminoheptanedioate + H2O <=> Succinate + LL-2,6-Diaminoheptanedioate (R02734, EC 3.5.1.18). Catalysed by succinyl-diaminopimelate desuccinylase: dapE (HU725_017655).
8. LL-2,6-Diaminoheptanedioate <=> meso-2,6-Diaminoheptanedioate (R02735, EC 5.1.1.7). Catalysed by diaminopimelate epimerase: dapF (HU725_000770).
9. meso-2,6-Diaminoheptanedioate => L-Lysine. meso-2,6-Diaminoheptanedioate <=> L-Lysine + CO2 (R00451, EC 4.1.1.20). Catalysed by diaminopimelate decarboxylase: lysA (HU725_000775).

Valine/isoleucine biosynthesis, pyruvate => valine / 2-oxobutanoate => isoleucine (module M00019, complete in this genome)
1. Pyruvate => (S)-2-Acetolactate. (S)-2-Acetolactate + CO2 <=> 2 Pyruvate (R00226, EC 2.2.1.6). Catalysed by acetolactate synthase I/III small subunit: ilvN (HU725_003520).
2. (S)-2-Acetolactate <=> 3-Hydroxy-3-methyl-2-oxobutanoic acid (R05071, EC 1.1.1.86). Catalysed by ketol-acid reductoisomerase: ilvC (HU725_003525).
3. 3-Hydroxy-3-methyl-2-oxobutanoic acid => (R)-2,3-Dihydroxy-3-methylbutanoate. (R)-2,3-Dihydroxy-3-methylbutanoate + NADP+ <=> 3-Hydroxy-3-methyl-2-oxobutanoic acid + NADPH + H+ (R04440, EC 1.1.1.86). Catalysed by ketol-acid reductoisomerase: ilvC.
Alternative to steps 2-3: (S)-2-Acetolactate => (R)-2,3-Dihydroxy-3-methylbutanoate. (R)-2,3-Dihydroxy-3-methylbutanoate + NADP+ <=> (S)-2-Acetolactate + NADPH + H+ (R04439, EC 1.1.1.86). Catalysed by ketol-acid reductoisomerase: ilvC.
4. (R)-2,3-Dihydroxy-3-methylbutanoate => 3-Methyl-2-oxobutanoic acid. (R)-2,3-Dihydroxy-3-methylbutanoate <=> 3-Methyl-2-oxobutanoic acid + H2O (R04441, EC 4.2.1.9). Catalysed by dihydroxy-acid dehydratase: ilvD (HU725_021665).
5. 3-Methyl-2-oxobutanoic acid <=> L-Valine. Reaction R01214.
6. New starting compound: 2-Oxobutanoate => (S)-2-Aceto-2-hydroxybutanoate. Pyruvate + 2-Oxobutanoate <=> (S)-2-Aceto-2-hydroxybutanoate + CO2 (R08648, EC 2.2.1.6). Catalysed by acetolactate synthase I/III small subunit: ilvN.
7. (S)-2-Aceto-2-hydroxybutanoate <=> (R)-3-Hydroxy-3-methyl-2-oxopentanoate (R05069, EC 1.1.1.86). Catalysed by ketol-acid reductoisomerase: ilvC.
8. (R)-3-Hydroxy-3-methyl-2-oxopentanoate => (R)-2,3-Dihydroxy-3-methylpentanoate. (R)-2,3-Dihydroxy-3-methylpentanoate + NADP+ <=> (R)-3-Hydroxy-3-methyl-2-oxopentanoate + NADPH + H+ (R05068, EC 1.1.1.86). Catalysed by ketol-acid reductoisomerase: ilvC.
9. (R)-2,3-Dihydroxy-3-methylpentanoate => (S)-3-Methyl-2-oxopentanoic acid. (R)-2,3-Dihydroxy-3-methylpentanoate <=> (S)-3-Methyl-2-oxopentanoic acid + H2O (R05070, EC 4.2.1.9). Catalysed by dihydroxy-acid dehydratase: ilvD.
10. (S)-3-Methyl-2-oxopentanoic acid <=> L-Isoleucine. Reaction R02199.

Histidine biosynthesis, PRPP => histidine (module M00026, complete in this genome)
1. 5-Phospho-alpha-D-ribose 1-diphosphate => 1-(5-Phospho-D-ribosyl)-ATP. 1-(5-Phospho-D-ribosyl)-ATP + Diphosphate <=> ATP + 5-Phospho-alpha-D-ribose 1-diphosphate (R01071, EC 2.4.2.17). Catalysed by ATP phosphoribosyltransferase regulatory subunit: HU725_020465.
2. 1-(5-Phospho-D-ribosyl)-ATP => Phosphoribosyl-AMP. Reaction R04035.
3. Phosphoribosyl-AMP => 5-(5-Phospho-D-ribosylaminoformimino)-1-(5-phosphoribosyl)-imidazole-4-carboxamide. Phosphoribosyl-AMP + H2O <=> 5-(5-Phospho-D-ribosylaminoformimino)-1-(5-phosphoribosyl)-imidazole-4-carboxamide (R04037, EC 3.5.4.19). Catalysed by phosphoribosyl-AMP cyclohydrolase: hisI (HU725_021090).
4. 5-(5-Phospho-D-ribosylaminoformimino)-1-(5-phosphoribosyl)-imidazole-4-carboxamide <=> N-(5'-Phospho-D-1'-ribulosylformimino)-5-amino-1-(5''-phospho-D-ribosyl)-4-imidazolecarboxamide (R04640, EC 5.3.1.16). Catalysed by phosphoribosylformimino-5-aminoimidazole carboxamide ribotide isomerase: hisA (HU725_001415).
5. N-(5'-Phospho-D-1'-ribulosylformimino)-5-amino-1-(5''-phospho-D-ribosyl)-4-imidazolecarboxamide => D-erythro-1-(Imidazol-4-yl)glycerol 3-phosphate. N-(5'-Phospho-D-1'-ribulosylformimino)-5-amino-1-(5''-phospho-D-ribosyl)-4-imidazolecarboxamide + L-Glutamine <=> D-erythro-1-(Imidazol-4-yl)glycerol 3-phosphate + 1-(5'-Phosphoribosyl)-5-amino-4-imidazolecarboxamide + L-Glutamate (R04558, EC 4.3.2.10). Catalysed by imidazole glycerol-phosphate synthase subunit HisF: hisF (HU725_001420); imidazole glycerol-phosphate synthase subunit HisH: hisH (HU725_001405).
6. D-erythro-1-(Imidazol-4-yl)glycerol 3-phosphate => 3-(Imidazol-4-yl)-2-oxopropyl phosphate. D-erythro-1-(Imidazol-4-yl)glycerol 3-phosphate <=> 3-(Imidazol-4-yl)-2-oxopropyl phosphate + H2O (R03457, EC 4.2.1.19). Catalysed by imidazoleglycerol-phosphate dehydratase: hisB (HU725_001400).
7. 3-(Imidazol-4-yl)-2-oxopropyl phosphate => L-Histidinol phosphate. L-Histidinol phosphate + 2-Oxoglutarate <=> 3-(Imidazol-4-yl)-2-oxopropyl phosphate + L-Glutamate (R03243, EC 2.6.1.9). Catalysed by histidinol-phosphate aminotransferase: hisC (HU725_018340).
8. L-Histidinol phosphate => L-Histidinol. L-Histidinol phosphate + H2O <=> L-Histidinol + Orthophosphate (R03013, EC 3.1.3.15). Catalysed by histidinol-phosphatase: hisN (HU725_010615).
9. L-Histidinol => L-Histidinal. L-Histidinol + NAD+ <=> L-Histidinal + NADH + H+ (R03012, EC 1.1.1.23). Catalysed by histidinol dehydrogenase: hisD (HU725_018345).
10. L-Histidinal => L-Histidine. L-Histidinal + H2O + NAD+ <=> L-Histidine + NADH + H+ (R01163, EC 1.1.1.23). Catalysed by histidinol dehydrogenase: hisD.

Ornithine biosynthesis, glutamate => ornithine (module M00028, complete in this genome)
1. L-Glutamate => N-Acetyl-L-glutamate. Acetyl-CoA + L-Glutamate <=> CoA + N-Acetyl-L-glutamate (R00259, EC 2.3.1.1). Catalysed by glutamate N-acetyltransferase / amino-acid N-acetyltransferase: argJ (HU725_004370); amino-acid N-acetyltransferase: argA (HU725_021915).
2. N-Acetyl-L-glutamate => N-Acetyl-L-glutamate 5-phosphate. ATP + N-Acetyl-L-glutamate <=> ADP + N-Acetyl-L-glutamate 5-phosphate (R02649, EC 2.7.2.8). Catalysed by acetylglutamate kinase: argB (HU725_022305).
3. N-Acetyl-L-glutamate 5-phosphate => N-Acetyl-L-glutamate 5-semialdehyde. N-Acetyl-L-glutamate 5-semialdehyde + Orthophosphate + NADP+ <=> N-Acetyl-L-glutamate 5-phosphate + NADPH + H+ (R03443, EC 1.2.1.38). Catalysed by N-acetyl-gamma-glutamyl-phosphate reductase: argC (HU725_002150), argC (HU725_012715).
4. N-Acetyl-L-glutamate 5-semialdehyde => N-Acetylornithine. N-Acetylornithine + 2-Oxoglutarate <=> N-Acetyl-L-glutamate 5-semialdehyde + L-Glutamate (R02283, EC 2.6.1.11). Catalysed by acetylornithine/N-succinyldiaminopimelate aminotransferase: HU725_001860.
5. N-Acetylornithine => L-Ornithine. N-Acetylornithine + H2O <=> Acetate + L-Ornithine (R00669, EC 3.5.1.16). Catalysed by acetylornithine deacetylase: argE (HU725_012055), argE (HU725_021920). Alternatively: N-Acetylornithine + L-Glutamate <=> L-Ornithine + N-Acetyl-L-glutamate (R02282, EC 2.3.1.35). Catalysed by glutamate N-acetyltransferase / amino-acid N-acetyltransferase: argJ.

Tryptophan biosynthesis, chorismate => tryptophan (module M00023, complete in this genome)
1. Chorismate => Anthranilate. Chorismate + Ammonia <=> Anthranilate + Pyruvate + H2O (R00985, EC 4.1.3.27). Catalysed by anthranilate synthase component I: trpE (HU725_002085); anthranilate synthase component II: HU725_002095. Alternatively: Chorismate + L-Glutamine <=> Anthranilate + Pyruvate + L-Glutamate (R00986, EC 4.1.3.27). Catalysed by anthranilate synthase component I: trpE; anthranilate synthase component II: HU725_002095.
2. Anthranilate => N-(5-Phospho-D-ribosyl)anthranilate. N-(5-Phospho-D-ribosyl)anthranilate + Diphosphate <=> Anthranilate + 5-Phospho-alpha-D-ribose 1-diphosphate (R01073, EC 2.4.2.18). Catalysed by anthranilate phosphoribosyltransferase: trpD (HU725_002100).
3. N-(5-Phospho-D-ribosyl)anthranilate => 1-(2-Carboxyphenylamino)-1-deoxy-D-ribulose 5-phosphate. Reaction R03509.
4. 1-(2-Carboxyphenylamino)-1-deoxy-D-ribulose 5-phosphate => Indoleglycerol phosphate. 1-(2-Carboxyphenylamino)-1-deoxy-D-ribulose 5-phosphate <=> Indoleglycerol phosphate + CO2 + H2O (R03508, EC 4.1.1.48). Catalysed by indole-3-glycerol phosphate synthase: trpC (HU725_002105).
5. Indoleglycerol phosphate => L-Tryptophan. L-Serine + Indoleglycerol phosphate <=> L-Tryptophan + D-Glyceraldehyde 3-phosphate + H2O (R02722, EC 4.2.1.20). Catalysed by tryptophan synthase alpha chain: trpA (HU725_000165); tryptophan synthase beta chain: trpB (HU725_000170).

Glycolysis, core module involving three-carbon compounds (module M00002, complete in this genome)
1. Glycerone phosphate <=> D-Glyceraldehyde 3-phosphate. D-Glyceraldehyde 3-phosphate <=> Glycerone phosphate (R01015, EC 5.3.1.1). Catalysed by triosephosphate isomerase (TIM): tpiA (HU725_003320).
2. D-Glyceraldehyde 3-phosphate <=> 3-Phospho-D-glyceroyl phosphate. D-Glyceraldehyde 3-phosphate + Orthophosphate + NAD+ <=> 3-Phospho-D-glyceroyl phosphate + NADH + H+ (R01061, EC 1.2.1.12). Catalysed by glyceraldehyde 3-phosphate dehydrogenase (phosphorylating): HU725_007685, gap (HU725_018175).
3. 3-Phospho-D-glyceroyl phosphate <=> 3-Phospho-D-glycerate. Reaction R01512.
4. 3-Phospho-D-glycerate <=> 2-Phospho-D-glycerate. 2-Phospho-D-glycerate <=> 3-Phospho-D-glycerate (R01518, EC 5.4.2.12). Catalysed by 2,3-bisphosphoglycerate-independent phosphoglycerate mutase: gpmI (HU725_021315).
5. 2-Phospho-D-glycerate <=> Phosphoenolpyruvate. 2-Phospho-D-glycerate <=> Phosphoenolpyruvate + H2O (R00658, EC 4.2.1.11). Catalysed by enolase 1/2/3: eno (HU725_017505).
6. Phosphoenolpyruvate => Pyruvate. ATP + Pyruvate <=> ADP + Phosphoenolpyruvate (R00200, EC 2.7.1.40). Catalysed by pyruvate kinase: pyk (HU725_004610), pyk (HU725_015680).

Pentose phosphate pathway, non-oxidative phase, fructose-6P => ribose-5P (module M00007, complete in this genome)
1. D-Fructose 6-phosphate + D-Glyceraldehyde 3-phosphate <=> D-Erythrose 4-phosphate + D-Xylulose 5-phosphate (R01067, EC 2.2.1.1). Catalysed by transketolase: tkt (HU725_020835).
2. D-Erythrose 4-phosphate + D-Fructose 6-phosphate <=> Sedoheptulose 7-phosphate + D-Glyceraldehyde 3-phosphate. Sedoheptulose 7-phosphate + D-Glyceraldehyde 3-phosphate <=> D-Erythrose 4-phosphate + D-Fructose 6-phosphate (R08575, EC 2.2.1.2). Catalysed by transaldolase: tal (HU725_007775).
3. Sedoheptulose 7-phosphate + D-Glyceraldehyde 3-phosphate <=> D-Ribose 5-phosphate + D-Xylulose 5-phosphate (R01641, EC 2.2.1.1). Catalysed by transketolase: tkt.
4. D-Xylulose 5-phosphate <=> D-Ribulose 5-phosphate. D-Ribulose 5-phosphate <=> D-Xylulose 5-phosphate (R01529, EC 5.1.3.1). Catalysed by ribulose-phosphate 3-epimerase: rpe (HU725_002075).
5. D-Ribulose 5-phosphate <=> D-Ribose 5-phosphate. D-Ribose 5-phosphate <=> D-Ribulose 5-phosphate (R01056, EC 5.3.1.6). Catalysed by ribose 5-phosphate isomerase A: rpiA (HU725_021745).

Serine biosynthesis, glycerate-3P => serine (module M00020, complete in this genome)
1. 3-Phospho-D-glycerate <=> 3-Phosphonooxypyruvate. 3-Phospho-D-glycerate + NAD+ <=> 3-Phosphonooxypyruvate + NADH + H+ (R01513, EC 1.1.1.95). Catalysed by D-3-phosphoglycerate dehydrogenase / 2-oxoglutarate reductase: HU725_013010, serA (HU725_021770).
2. 3-Phosphonooxypyruvate <=> O-Phospho-L-serine. O-Phospho-L-serine + 2-Oxoglutarate <=> 3-Phosphonooxypyruvate + L-Glutamate (R04173, EC 2.6.1.52). Catalysed by phosphoserine aminotransferase: serC (HU725_006225).
3. O-Phospho-L-serine => L-Serine. O-Phospho-L-serine + H2O <=> L-Serine + Orthophosphate (R00582, EC 3.1.3.3). Catalysed by phosphoserine phosphatase: serB (HU725_020560).

Phenylalanine biosynthesis, chorismate => phenylpyruvate => phenylalanine (module M00024, complete in this genome)
1. Chorismate <=> Prephenate (R01715, EC 5.4.99.5). Catalysed by chorismate mutase / prephenate dehydratase: pheA (HU725_006230).
2. Prephenate => Phenylpyruvate. Prephenate <=> Phenylpyruvate + H2O + CO2 (R01373, EC 4.2.1.51). Catalysed by chorismate mutase / prephenate dehydratase: pheA.
3. Phenylpyruvate => L-Phenylalanine. L-Phenylalanine + 2-Oxoglutarate <=> Phenylpyruvate + L-Glutamate (R00694, EC 2.6.1.9). Catalysed by histidinol-phosphate aminotransferase: hisC.

Arginine biosynthesis, ornithine => arginine (module M00844, complete in this genome)
1. Carbamoyl phosphate + L-Ornithine => L-Citrulline. Carbamoyl phosphate + L-Ornithine <=> Orthophosphate + L-Citrulline (R01398, EC 2.1.3.3). Catalysed by ornithine carbamoyltransferase: argF (HU725_005145), HU725_018220.
2. L-Citrulline + L-Aspartate => N-(L-Arginino)succinate. ATP + L-Citrulline + L-Aspartate <=> AMP + Diphosphate + N-(L-Arginino)succinate (R01954, EC 6.3.4.5). Catalysed by argininosuccinate synthase: HU725_005190.
3. N-(L-Arginino)succinate => L-Arginine + Fumarate. N-(L-Arginino)succinate <=> Fumarate + L-Arginine (R01086, EC 4.3.2.1). Catalysed by argininosuccinate lyase: argH (HU725_000825).

Cysteine biosynthesis, serine => cysteine (module M00021, complete in this genome)
1. L-Serine => O-Acetyl-L-serine. L-Serine + Acetyl-CoA <=> O-Acetyl-L-serine + CoA (R00586, EC 2.3.1.30). Catalysed by serine O-acetyltransferase: HU725_010515, cysE (HU725_018770).
2. O-Acetyl-L-serine + Hydrogen sulfide => L-Cysteine. O-Acetyl-L-serine + Hydrogen sulfide <=> L-Cysteine + Acetate (R00897, EC 2.5.1.47). Catalysed by cysteine synthase: cysK (HU725_016795).

Citrate cycle, first carbon oxidation, oxaloacetate => 2-oxoglutarate (module M00010, complete in this genome)
1. Oxaloacetate + Acetyl-CoA => Citrate. Citrate + CoA <=> Acetyl-CoA + H2O + Oxaloacetate (R00351, EC 2.3.3.1, 2.3.3.5). Catalysed by citrate synthase: gltA (HU725_015140); 2-methylcitrate synthase: prpC (HU725_008280).
2. Citrate => Isocitrate. Citrate <=> cis-Aconitate + H2O (R01325, EC 4.2.1.3). Catalysed by aconitate hydratase 2 / 2-methylisocitrate dehydratase: acnB (HU725_008295); aconitate hydratase A / 2-methylisocitrate dehydratase: acnA (HU725_007510). Then: Isocitrate <=> cis-Aconitate + H2O (R01900, EC 4.2.1.3). Catalysed by aconitate hydratase 2 / 2-methylisocitrate dehydratase: acnB; aconitate hydratase A / 2-methylisocitrate dehydratase: acnA. Alternatively: Citrate <=> Isocitrate (R01324, EC 4.2.1.3). Catalysed by aconitate hydratase 2 / 2-methylisocitrate dehydratase: acnB; aconitate hydratase A / 2-methylisocitrate dehydratase: acnA.
3. Isocitrate => 2-Oxoglutarate. Reaction R01899 then R00268 or R00267 or R00709.

Threonine biosynthesis, aspartate => homoserine => threonine (module M00018, partly present)
1. L-Aspartate => 4-Phospho-L-aspartate. Reaction R00480.
2. 4-Phospho-L-aspartate => L-Aspartate 4-semialdehyde. Reaction R02291 (HU725_001655, asd), as in step 2 of module M00016.
3. L-Aspartate 4-semialdehyde => L-Homoserine. Reaction R01773 or R01775.
4. L-Homoserine => O-Phospho-L-homoserine. ATP + L-Homoserine <=> ADP + O-Phospho-L-homoserine (R01771, EC 2.7.1.39). Catalysed by homoserine kinase type II: HU725_000365.
5. O-Phospho-L-homoserine => L-Threonine. O-Phospho-L-homoserine + H2O <=> L-Threonine + Orthophosphate (R01466, EC 4.2.3.1). Catalysed by threonine synthase: thrC (HU725_017900).

Isoleucine biosynthesis, pyruvate => 2-oxobutanoate (module M00535, partly present)
1. Pyruvate => (R)-2-Methylmalate. Reaction R07399.
2. (R)-2-Methylmalate => 2-Methylmaleate. (R)-2-Methylmalate <=> 2-Methylmaleate + H2O (R03896, EC 4.2.1.35). Catalysed by 3-isopropylmalate/(R)-2-methylmalate dehydratase large subunit: leuC (HU725_007125); 3-isopropylmalate/(R)-2-methylmalate dehydratase small subunit: leuD (HU725_007130).
3. 2-Methylmaleate => D-erythro-3-Methylmalate. 2-Methylmaleate + H2O <=> D-erythro-3-Methylmalate (R03898, EC 4.2.1.35). Catalysed by 3-isopropylmalate/(R)-2-methylmalate dehydratase large subunit: leuC; 3-isopropylmalate/(R)-2-methylmalate dehydratase small subunit: leuD.
4. D-erythro-3-Methylmalate => 2-Oxobutanoate. 2-Oxobutanoate + CO2 + NADH + H+ <=> D-erythro-3-Methylmalate + NAD+ (R00994, EC 1.1.1.85). Catalysed by 3-isopropylmalate dehydrogenase: leuB (HU725_007140).

Further reactions
L-Homocysteine => L-Methionine. 5-Methyltetrahydrofolate + L-Homocysteine <=> Tetrahydrofolate + L-Methionine (R00946, EC 2.1.1.13). Catalysed by 5-methyltetrahydrofolate--homocysteine methyltransferase: metH (HU725_009055).
N-Acetyl-L-citrulline => L-Citrulline. N-Acetyl-L-citrulline + H2O <=> Acetate + L-Citrulline (R09107, EC 3.5.1.16). Catalysed by acetylornithine deacetylase: argE.
2-Dehydro-3-deoxy-D-arabino-heptonate 7-phosphate => 3-Dehydroquinate. 2-Dehydro-3-deoxy-D-arabino-heptonate 7-phosphate <=> 3-Dehydroquinate + Orthophosphate (R03083, EC 4.2.3.4). Catalysed by 3-dehydroquinate synthase: aroB (HU725_021425).
3-Dehydroquinate => 3-Dehydroshikimate. 3-Dehydroquinate <=> 3-Dehydroshikimate + H2O (R03084, EC 4.2.1.10). Catalysed by 3-dehydroquinate dehydratase II: aroQ (HU725_009145), aroQ (HU725_012320), aroQ (HU725_020055).
5-O-(1-Carboxyvinyl)-3-phosphoshikimate => Chorismate. 5-O-(1-Carboxyvinyl)-3-phosphoshikimate <=> Chorismate + Orthophosphate (R01714, EC 4.2.3.5). Catalysed by chorismate synthase: aroC (HU725_006540).
L-Threonine => 2-Oxobutanoate. L-Threonine <=> 2-Oxobutanoate + Ammonia (R00996, EC 4.3.1.19). Catalysed by threonine dehydratase: ilvA (HU725_010425), ilvA (HU725_021740); L-serine/L-threonine ammonia-lyase: HU725_009895.
L-Methionine => S-Adenosyl-L-methionine. Orthophosphate + Diphosphate + S-Adenosyl-L-methionine <=> ATP + L-Methionine + H2O (R00177, EC 2.5.1.6). Catalysed by S-adenosylmethionine synthetase: metK (HU725_020845).
S-Adenosyl-L-homocysteine => S-Ribosyl-L-homocysteine. S-Adenosyl-L-homocysteine + H2O <=> S-Ribosyl-L-homocysteine + Adenine (R00194, EC 3.2.2.9). Catalysed by adenosylhomocysteine nucleosidase: HU725_011260.
L-Cystathionine => L-Cysteine. L-Cystathionine + H2O <=> L-Cysteine + Ammonia + 2-Oxobutanoate (R01001, EC 4.4.1.1). Catalysed by cystathionine gamma-lyase: HU725_016915.
D-Fructose 1,6-bisphosphate <=> D-Glyceraldehyde 3-phosphate. D-Fructose 1,6-bisphosphate <=> Glycerone phosphate + D-Glyceraldehyde 3-phosphate (R01068, EC 4.1.2.13). Catalysed by fructose-bisphosphate aldolase, class II: fba (HU725_020810).
L-Glutamate => L-Glutamyl 5-phosphate. ATP + L-Glutamate <=> ADP + L-Glutamyl 5-phosphate (R00239, EC 2.7.2.11). Catalysed by glutamate 5-kinase: proB (HU725_019475).
3-(4-Hydroxyphenyl)pyruvate => L-Tyrosine. L-Tyrosine + 2-Oxoglutarate <=> 3-(4-Hydroxyphenyl)pyruvate + L-Glutamate (R00734, EC 2.6.1.9). Catalysed by histidinol-phosphate aminotransferase: hisC.
L-Arogenate => L-Phenylalanine. L-Arogenate <=> L-Phenylalanine + H2O + CO2 (R00691, EC 4.2.1.51). Catalysed by chorismate mutase / prephenate dehydratase: pheA.
L-Aspartate 4-semialdehyde => L-2,4-Diaminobutanoate. L-Glutamate + L-Aspartate 4-semialdehyde <=> 2-Oxoglutarate + L-2,4-Diaminobutanoate (R06977, EC 2.6.1.76). Catalysed by diaminobutyrate-2-oxoglutarate transaminase: HU725_015300.
Pyruvate => Oxaloacetate. ATP + Pyruvate + HCO3- <=> ADP + Orthophosphate + Oxaloacetate (R00344, EC 6.4.1.1). Catalysed by pyruvate carboxylase subunit B: oadA (HU725_022590).
3-Methyl-2-oxobutanoic acid => alpha-Isopropylmalate. alpha-Isopropylmalate + CoA <=> Acetyl-CoA + 3-Methyl-2-oxobutanoic acid + H2O (R01213, EC 2.3.3.13). Catalysed by 2-isopropylmalate synthase: leuA (HU725_018095).
alpha-Isopropylmalate => (2R,3S)-3-Isopropylmalate. (2R,3S)-3-Isopropylmalate <=> alpha-Isopropylmalate (R10170, EC 4.2.1.33). Catalysed by 3-isopropylmalate/(R)-2-methylmalate dehydratase large subunit: leuC; 3-isopropylmalate/(R)-2-methylmalate dehydratase small subunit: leuD.
(2R,3S)-3-Isopropylmalate => 4-Methyl-2-oxopentanoate. (2R,3S)-3-Isopropylmalate + NAD+ <=> 4-Methyl-2-oxopentanoate + CO2 + NADH + H+ (R10052, EC 1.1.1.85). Catalysed by 3-isopropylmalate dehydrogenase: leuB.
L-Aspartate => L-Asparagine. ATP + L-Aspartate + L-Glutamine + H2O <=> AMP + Diphosphate + L-Asparagine + L-Glutamate (R00578, EC 6.3.5.4). Catalysed by asparagine synthase (glutamine-hydrolysing): HU725_006140, asnB (HU725_015215).
L-Glutamate => L-Glutamine. ATP + L-Glutamate + Ammonia <=> ADP + Orthophosphate + L-Glutamine (R00253, EC 6.3.1.2). Catalysed by glutamine synthetase: HU725_010575, glnT (HU725_012845), glnT (HU725_013635), HU725_016155, HU725_016675, glnA (HU725_021270), HU725_021905, HU725_021910, HU725_022345.
L-Glutamine => L-Glutamate. 2 L-Glutamate + NADP+ <=> L-Glutamine + 2-Oxoglutarate + NADPH + H+ (R00114, EC 1.4.1.13). Catalysed by glutamate synthase (NADPH) large chain: gltB (HU725_021415).
Glycine <=> L-Serine. 5,10-Methylenetetrahydrofolate + Glycine + H2O <=> Tetrahydrofolate + L-Serine (R00945, EC 2.1.2.1). Catalysed by glycine hydroxymethyltransferase: HU725_001575.
L-Serine => Pyruvate. L-Serine <=> Pyruvate + Ammonia (R00220, EC 4.3.1.17, 4.3.1.19). Catalysed by L-serine dehydratase: HU725_001440; threonine dehydratase: ilvA; L-serine/L-threonine ammonia-lyase: HU725_009895.
2-Oxoglutarate <=> L-Glutamate. L-Alanine + 2-Oxoglutarate <=> Pyruvate + L-Glutamate (R00258, EC 2.6.1.2). Catalysed by alanine-synthesizing transaminase: HU725_006725.
O-Phospho-L-serine => L-Cysteine. O-Phospho-L-serine + Hydrogen sulfide <=> L-Cysteine + Orthophosphate (R07274, EC 2.5.1.47). Catalysed by cysteine synthase: cysK.
L-Phenylalanine => L-Tyrosine. Tetrahydrobiopterin + L-Phenylalanine + Oxygen <=> Dihydrobiopterin + L-Tyrosine + H2O (R01795, EC 1.14.16.1). Catalysed by phenylalanine-4-hydroxylase: phhA (HU725_016395).
O-Acetyl-L-serine => S-Sulfo-L-cysteine. O-Acetyl-L-serine + Thiosulfate <=> S-Sulfo-L-cysteine + Acetate (R03132, EC 2.5.1.144). Catalysed by S-sulfo-L-cysteine synthase (O-acetyl-L-serine-dependent): cysM (HU725_005685).
L-Histidinol => L-Histidine. L-Histidinol + 2 NAD+ + H2O <=> L-Histidine + 2 NADH + 2 H+ (R01158, EC 1.1.1.23). Catalysed by histidinol dehydrogenase: hisD.

Modules complete in this genome
Valine/isoleucine biosynthesis, pyruvate => valine / 2-oxobutanoate => isoleucine (M00019)
Serine biosynthesis, glycerate-3P => serine (M00020)
Cysteine biosynthesis, serine => cysteine (M00021)
Shikimate pathway, phosphoenolpyruvate + erythrose-4P => chorismate (M00022)
Tryptophan biosynthesis, chorismate => tryptophan (M00023)
Phenylalanine biosynthesis, chorismate => phenylpyruvate => phenylalanine (M00024)
Histidine biosynthesis, PRPP => histidine (M00026)
Ornithine biosynthesis, glutamate => ornithine (M00028)
Citrate cycle, first carbon oxidation, oxaloacetate => 2-oxoglutarate (M00010)
Glycolysis, core module involving three-carbon compounds (M00002)
Pentose phosphate pathway, non-oxidative phase, fructose-6P => ribose-5P (M00007)
Proline biosynthesis, glutamate => proline (M00015)
Lysine biosynthesis, succinyl-DAP pathway, aspartate => lysine (M00016)
Isoleucine biosynthesis, threonine => 2-oxobutanoate => isoleucine (M00570)
Leucine biosynthesis, 2-oxoisovalerate => 2-oxoisocaproate (M00432)
Arginine biosynthesis, ornithine => arginine (M00844)
